One subsystem of 242750.0 (lanl/friendlyNets), a genome-scale metabolic model of Hallella bergensis: 4 reactions and 3 genes.
The model file names no subsystems; reactions are grouped by the subsystem or pathway that their identifiers have in BiGG, VMH, KEGG or MetaCyc, so a group may be only a fragment of its pathway.

1. 1,4-dihydroxy-2-naphthoate octaprenyltransferase, EC 2.5.1.74
   1-4-Dihydroxy-2-naphthoate + Farnesylfarnesylgeraniol → 2-Demethylmenaquinol 8 + CO2 + PPi  (cytosol)
   Genes: EFA44601.1

2. S-adenosylmethione:2-demthylmenaquinole methyltransferase (menaquinone 8), EC 2.1.1.163
   S-Adenosyl-L-methionine + 2-Demethylmenaquinol 8 ⇌ S-Adenosyl-homocysteine + H+ + Menaquinol 8  (cytosol)
   Genes: EFA43479.1

3. GTP 7,8-8,9-dihydrolase, EC 3.5.4.16
   H2O + GTP → Formate + H+ + 7,8-Dihydroneopterin 3'-triphosphate  (cytosol)
   Genes: EFA43317.1

4. 5-demethylubiquinone-8 methyltransferase, EC 2.1.1.64
   S-Adenosyl-L-methionine + 2-Octaprenyl-3-methyl-5-hydroxy-6-methoxy-1,4-benzoquinone → S-Adenosyl-homocysteine + H+ + Ubiquinol-8  (cytosol)

Subsystem: superpathway of chorismate metabolism